One subsystem of cochliobolus_maize_leaf_community (niazchebuet/mazie_CH), a genome-scale metabolic model of an organism or community that the file does not name: 303 reactions and 426 genes (part 11 of 15).
The model file names no subsystems; reactions are grouped by the subsystem or pathway that their identifiers have in BiGG, VMH, KEGG or MetaCyc, so a group may be only a fragment of its pathway.

16. ATP phosphohydrolase
   ATP [compartment s] + H2O [compartment s] + H+ [compartment s] => ADP [compartment s] + H+ [d] + Orthophosphate [compartment s]
   Genes: GRMZM2G027860 or GRMZM2G135236 or GRMZM2G027860 or GRMZM2G177107 or GRMZM2G027860 or GRMZM2G037335 or GRMZM2G027860 or GRMZM2G006894 or GRMZM2G027860 or GRMZM2G019404 or GRMZM2G027860 or GRMZM2G035520 or GRMZM2G027860 or GRMZM2G104325 or GRMZM2G027860 or GRMZM2G329636 or GRMZM2G027860 or GRMZM2G017305 or GRMZM2G027860 or AC220999.3_FG006 or GRMZM2G135236 or GRMZM2G177107 or GRMZM2G135236 or GRMZM2G037335 or GRMZM2G135236 or GRMZM2G006894 or GRMZM2G135236 or GRMZM2G019404 or GRMZM2G135236 or GRMZM2G035520 or GRMZM2G135236 or GRMZM2G104325 or GRMZM2G135236 or GRMZM2G329636 or GRMZM2G135236 or GRMZM2G017305 or GRMZM2G135236 or AC220999.3_FG006 or GRMZM2G177107 or GRMZM2G037335 or GRMZM2G177107 or GRMZM2G006894 or GRMZM2G177107 or GRMZM2G019404 or GRMZM2G177107 or GRMZM2G035520 or GRMZM2G177107 or GRMZM2G104325 or GRMZM2G177107 or GRMZM2G329636 or GRMZM2G177107 or GRMZM2G017305 or GRMZM2G177107 or AC220999.3_FG006 or GRMZM2G037335 or GRMZM2G006894 or GRMZM2G037335 or GRMZM2G019404 or GRMZM2G037335 or GRMZM2G035520 or GRMZM2G037335 or GRMZM2G104325 or GRMZM2G037335 or GRMZM2G329636 or GRMZM2G037335 or GRMZM2G017305 or GRMZM2G037335 or AC220999.3_FG006 or GRMZM2G006894 or GRMZM2G019404 or GRMZM2G006894 or GRMZM2G035520 or GRMZM2G006894 or GRMZM2G104325 or GRMZM2G006894 or GRMZM2G329636 or GRMZM2G006894 or GRMZM2G017305 or GRMZM2G006894 or AC220999.3_FG006 or GRMZM2G019404 or GRMZM2G035520 or GRMZM2G019404 or GRMZM2G104325 or GRMZM2G019404 or GRMZM2G329636 or GRMZM2G019404 or GRMZM2G017305 or GRMZM2G019404 or AC220999.3_FG006 or GRMZM2G035520 or GRMZM2G104325 or GRMZM2G035520 or GRMZM2G329636 or GRMZM2G035520 or GRMZM2G017305 or GRMZM2G035520 or AC220999.3_FG006 or GRMZM2G104325 or GRMZM2G329636 or GRMZM2G104325 or GRMZM2G017305 or GRMZM2G104325 or AC220999.3_FG006 or GRMZM2G329636 or GRMZM2G017305 or GRMZM2G329636 or AC220999.3_FG006 or GRMZM2G017305 or AC220999.3_FG006 or GRMZM2G145599 or GRMZM2G116858 or GRMZM2G073401 or GRMZM2G035063 or GRMZM2G073401 or GRMZM2G410812 or GRMZM2G035063 or GRMZM2G410812 or GRMZM2G027995 or (GRMZM2G038126 and GRMZM2G090904) or GRMZM5G836471 or GRMZM2G008622 or GRMZM2G006894 or GRMZM2G085236 or GRMZM2G148492 or GRMZM2G413774 or GRMZM2G149994 or GRMZM2G111462 or GRMZM2G125424 or GRMZM2G123922 or GRMZM2G455476 or GRMZM2G319138 or GRMZM5G845163 or GRMZM2G333183 or GRMZM2G165757 or GRMZM2G357034 or cip1 or GRMZM5G825266 or GRMZM2G081541 or GRMZM2G014282 or GRMZM2G012465 or GRMZM2G063060 or GRMZM2G361256 or GRMZM5G891159 or GRMZM2G131785 or GRMZM2G006178 or GRMZM2G162968 or GRMZM2G320206 or GRMZM2G131309 or GRMZM2G074037 or GRMZM2G076526 or GRMZM2G366146 or GRMZM2G036826 or GRMZM2G166889 or GRMZM2G113203 or GRMZM2G475360 or mrpa3 or GRMZM2G081573 or GRMZM5G874756 or GRMZM2G111511 or GRMZM2G143756 or GRMZM2G014089 or GRMZM2G004040 or GRMZM2G361066 or GRMZM2G400533 or GRMZM5G892675 or GRMZM2G096764 or GRMZM2G060045 or GRMZM2G474658 or GRMZM2G163658 or GRMZM2G157564 or GRMZM2G060824 or GRMZM2G451483 or GRMZM2G155746 or GRMZM2G082385 or GRMZM5G843537 or GRMZM2G153961 or GRMZM2G327032 or GRMZM2G142870 or GRMZM2G058491 or IDP88 or GRMZM2G119345 or GRMZM2G085111 or GRMZM2G113056 or GRMZM2G415529 or lon1 or GRMZM2G040079 or GRMZM2G096952 or GRMZM5G832772 or GRMZM2G355523 or GRMZM2G479906 or GRMZM2G334162 or GRMZM2G319125 or GRMZM5G868168 or GRMZM2G077361 or GRMZM5G817964 or mha1 or GRMZM2G018074 or hsp101 or GRMZM2G405052 or GRMZM2G036940 or AC188710.4_FGP006 or GRMZM2G032505 or GRMZM2G534116 or GRMZM2G029506 or GRMZM2G310144 or AC209050.3_FGP001 or GRMZM2G075584 or GRMZM2G126361 or GRMZM2G134749 or GRMZM2G453388 or GRMZM2G099619 or GRMZM2G013890 or GRMZM2G064603 or GRMZM2G027282 or GRMZM2G135291 or GRMZM2G072865 or GRMZM5G843192 or GRMZM2G172230 or GRMZM2G049021 or GRMZM2G060561 or GRMZM2G158136 or GRMZM2G432480 or GRMZM2G042758 or AC233949.1_FGP004 or GRMZM2G177314 or GRMZM2G072071 or GRMZM2G146034 or GRMZM2G003411 or GRMZM2G343139 or GRMZM2G046024 or GRMZM2G451792 or GRMZM2G075336 or GRMZM2G004748 or GRMZM2G163193 or GRMZM2G103186 or GRMZM2G091478 or GRMZM2G341058 or GRMZM2G031954 or GRMZM2G441722 or GRMZM2G139894 or GRMZM2G315264 or GRMZM2G421495 or GRMZM2G126453 or GRMZM2G308860 or GRMZM2G086730 or GRMZM2G066101 or GRMZM2G094490 or GRMZM2G143139 or GRMZM5G874955 or GRMZM2G463032 or GRMZM2G156069 or GRMZM2G349243 or AC233882.1_FGP003 or GRMZM5G833207 or GRMZM2G035276 or GRMZM2G025860 or GRMZM2G000614 or GRMZM2G049877 or GRMZM2G006452 or GRMZM2G432390 or GRMZM2G375807 or GRMZM2G074241 or GRMZM2G049351 or GRMZM5G874082 or GRMZM2G009464 or GRMZM2G035520 or GRMZM2G119894 or GRMZM2G118243 or GRMZM2G159307 or GRMZM2G018607 or GRMZM2G144821 or GRMZM2G052403 or GRMZM2G105570 or GRMZM2G116634 or GRMZM2G387383 or GRMZM2G157621 or GRMZM2G109527 or GRMZM2G167658 or GRMZM2G365957 or GRMZM2G001084 or GRMZM2G149567 or GRMZM2G388539 or GRMZM2G479018 or GRMZM2G177812 or GRMZM2G032218 or GRMZM2G084181 or GRMZM2G407032 or GRMZM2G329222 or GRMZM2G461593 or GRMZM5G851215 or GRMZM2G072850 or mha2 or GRMZM2G391815 or GRMZM2G135199 or GRMZM2G036765 or GRMZM2G430675 or GRMZM5G870629 or GRMZM2G142249 or GRMZM2G315375 or GRMZM2G416069 or GRMZM2G477872 or AC234203.1_FGP004 or GRMZM2G099542 or GRMZM2G143625 or GRMZM2G130121 or GRMZM2G042074 or GRMZM2G109121 or GRMZM2G320325 or GRMZM2G032936 or GRMZM2G054332 or GRMZM2G401769 or GRMZM5G813886 or GRMZM2G703490 or lpa1 or GRMZM2G008122 or GRMZM2G455557 or GRMZM2G148374 or GRMZM2G172183 or GRMZM2G068259 or GRMZM5G862663 or GRMZM2G157018 or GRMZM5G862663 or GRMZM5G825759 or GRMZM5G862663 or GRMZM2G000223 or GRMZM5G862663 or AC199911.5_FGP001 or GRMZM5G862663 or GRMZM2G398062 or GRMZM5G862663 or GRMZM2G059117 or GRMZM5G862663 or GRMZM2G078468 or GRMZM5G862663 or GRMZM2G326945 or GRMZM5G862663 or GRMZM2G008232 or GRMZM5G862663 or GRMZM2G158131 or GRMZM5G862663 or GRMZM2G158766 or GRMZM5G862663 or GRMZM2G063271 or GRMZM5G862663 or GRMZM2G319074 or GRMZM5G862663 or atpI or GRMZM5G862663 or atpB or GRMZM5G862663 or atp4 or GRMZM5G862663 or GRMZM2G036685 or GRMZM5G862663 or GRMZM2G079777 or GRMZM5G862663 or GRMZM2G305757 or GRMZM5G862663 or GRMZM2G359735 or GRMZM5G862663 or vpp1 or GRMZM5G862663 or GRMZM2G066111 or GRMZM5G862663 or atpH or GRMZM5G862663 or GRMZM2G109418 or GRMZM5G862663 or GRMZM2G470035 or GRMZM5G862663 or GRMZM2G094497 or GRMZM5G862663 or sal1 or GRMZM5G862663 or GRMZM2G080423 or GRMZM5G862663 or GRMZM2G321725 or GRMZM5G862663 or GRMZM2G048375 or GRMZM5G862663 or GRMZM2G391833 or GRMZM5G862663 or GRMZM2G021331 or GRMZM5G862663 or GRMZM2G150367 or GRMZM5G862663 or GRMZM2G372709 or GRMZM5G862663 or AC194341.4_FGP002 or GRMZM5G862663 or GRMZM2G157758 or GRMZM5G862663 or GRMZM5G867882 or GRMZM5G862663 or GRMZM2G030167 or GRMZM5G862663 or GRMZM2G070807 or GRMZM5G862663 or GRMZM5G898887 or GRMZM5G862663 or GRMZM2G354621 or GRMZM5G862663 or GRMZM2G354615 or GRMZM5G862663 or GRMZM2G138220 or GRMZM5G862663 or GRMZM2G048907 or GRMZM5G862663 or GRMZM2G019999 or GRMZM5G862663 or GRMZM5G893252 or GRMZM5G862663 or atp6 or GRMZM5G862663 or GRMZM2G332102 or GRMZM5G862663 or GRMZM2G701024 or GRMZM5G862663 or GRMZM2G181151 or GRMZM5G862663 or GRMZM2G701207 or GRMZM5G862663 or GRMZM2G062854 or GRMZM5G862663 or GRMZM2G401040 or GRMZM5G862663 or GRMZM2G128877 or GRMZM5G862663 or GRMZM2G391831 or GRMZM5G862663 or GRMZM2G364172 or GRMZM5G862663 or GRMZM2G118558 or GRMZM5G862663 or GRMZM2G156068 or GRMZM5G862663 or GRMZM2G042380 or GRMZM5G862663 or GRMZM2G025171 or GRMZM5G862663 or GRMZM2G114052 or GRMZM5G862663 or GRMZM2G421857 or GRMZM5G862663 or GRMZM2G470307 or GRMZM5G862663 or GRMZM2G078839 or GRMZM5G862663 or GRMZM2G028774 or GRMZM5G862663 or GRMZM2G016068 or GRMZM5G862663 or GRMZM2G069229 or GRMZM5G862663 or GRMZM2G041275 or GRMZM5G862663 or GRMZM2G070360 or GRMZM5G862663 or GRMZM2G052088 or GRMZM5G862663 or GRMZM2G042078 or GRMZM5G862663 or GRMZM2G143234 or GRMZM5G862663 or GRMZM2G143128 or GRMZM5G862663 or GRMZM2G011980 or GRMZM5G862663 or GRMZM2G449987 or GRMZM5G862663 or GRMZM2G021635 or GRMZM5G862663 or GRMZM2G154344 or GRMZM5G862663 or GRMZM2G100872 or GRMZM5G862663 or GRMZM2G015844 or GRMZM5G862663 or GRMZM2G171628 or GRMZM5G862663 or GRMZM2G336839 or GRMZM5G862663 or GRMZM2G429727 or GRMZM5G862663 or GRMZM2G163233 or GRMZM5G862663 or GRMZM2G146292 or GRMZM5G862663 or GRMZM2G331417 or GRMZM5G862663 or GRMZM2G367206 or GRMZM5G862663 or GRMZM2G319022 or GRMZM5G862663 or GRMZM2G069458 or GRMZM5G862663 or GRMZM2G009638 or GRMZM5G862663 or GRMZM2G086869 or GRMZM5G862663 or GRMZM2G045550 or GRMZM5G862663 or GRMZM2G041456 or GRMZM5G862663 or GRMZM2G475897 or GRMZM5G862663 or ndhK or GRMZM5G862663 or GRMZM2G448389 or GRMZM5G862663 or GRMZM2G093855 or GRMZM5G862663 or GRMZM2G131575 or GRMZM2G157018 or GRMZM5G825759 or GRMZM2G157018 or GRMZM2G000223 or GRMZM2G157018 or AC199911.5_FGP001 or GRMZM2G157018 or GRMZM2G398062 or GRMZM2G157018 or GRMZM2G059117 or GRMZM2G157018 or GRMZM2G078468 or GRMZM2G157018 or GRMZM2G326945 or GRMZM2G157018 or GRMZM2G008232 or GRMZM2G157018 or GRMZM2G158131 or GRMZM2G157018 or GRMZM2G158766 or GRMZM2G157018 or GRMZM2G063271 or GRMZM2G157018 or GRMZM2G319074 or GRMZM2G157018 or atpI or GRMZM2G157018 or atpB or GRMZM2G157018 or atp4 or GRMZM2G157018 or GRMZM2G036685 or GRMZM2G157018 or GRMZM2G079777 or GRMZM2G157018 or GRMZM2G305757 or GRMZM2G157018 or GRMZM2G359735 or GRMZM2G157018 or vpp1 or GRMZM2G157018 or GRMZM2G066111 or GRMZM2G157018 or atpH or GRMZM2G157018 or GRMZM2G109418 or GRMZM2G157018 or GRMZM2G470035 or GRMZM2G157018 or GRMZM2G094497 or GRMZM2G157018 or sal1 or GRMZM2G157018 or GRMZM2G080423 or GRMZM2G157018 or GRMZM2G321725 or GRMZM2G157018 or GRMZM2G048375 or GRMZM2G157018 or GRMZM2G391833 or GRMZM2G157018 or GRMZM2G021331 or GRMZM2G157018 or GRMZM2G150367 or GRMZM2G157018 or GRMZM2G372709 or GRMZM2G157018 or AC194341.4_FGP002 or GRMZM2G157018 or GRMZM2G157758 or GRMZM2G157018 or GRMZM5G867882 or GRMZM2G157018 or GRMZM2G030167 or GRMZM2G157018 or GRMZM2G070807 or GRMZM2G157018 or GRMZM5G898887 or GRMZM2G157018 or GRMZM2G354621 or GRMZM2G157018 or GRMZM2G354615 or GRMZM2G157018 or GRMZM2G138220 or GRMZM2G157018 or GRMZM2G048907 or GRMZM2G157018 or GRMZM2G019999 or GRMZM2G157018 or GRMZM5G893252 or GRMZM2G157018 or atp6 or GRMZM2G157018 or GRMZM2G332102 or GRMZM2G157018 or GRMZM2G701024 or GRMZM2G157018 or GRMZM2G181151 or GRMZM2G157018 or GRMZM2G701207 or GRMZM2G157018 or GRMZM2G062854 or GRMZM2G157018 or GRMZM2G401040 or GRMZM2G157018 or GRMZM2G128877 or GRMZM2G157018 or GRMZM2G391831 or GRMZM2G157018 or GRMZM2G364172 or GRMZM2G157018 or GRMZM2G118558 or GRMZM2G157018 or GRMZM2G156068 or GRMZM2G157018 or GRMZM2G042380 or GRMZM2G157018 or GRMZM2G025171 or GRMZM2G157018 or GRMZM2G114052 or GRMZM2G157018 or GRMZM2G421857 or GRMZM2G157018 or GRMZM2G470307 or GRMZM2G157018 or GRMZM2G078839 or GRMZM2G157018 or GRMZM2G028774 or GRMZM2G157018 or GRMZM2G016068 or GRMZM2G157018 or GRMZM2G069229 or GRMZM2G157018 or GRMZM2G041275 or GRMZM2G157018 or GRMZM2G070360 or GRMZM2G157018 or GRMZM2G052088 or GRMZM2G157018 or GRMZM2G042078 or GRMZM2G157018 or GRMZM2G143234 or GRMZM2G157018 or GRMZM2G143128 or GRMZM2G157018 or GRMZM2G011980 or GRMZM2G157018 or GRMZM2G449987 or GRMZM2G157018 or GRMZM2G021635 or GRMZM2G157018 or GRMZM2G154344 or GRMZM2G157018 or GRMZM2G100872 or GRMZM2G157018 or GRMZM2G015844 or GRMZM2G157018 or GRMZM2G171628 or GRMZM2G157018 or GRMZM2G336839 or GRMZM2G157018 or GRMZM2G429727 or GRMZM2G157018 or GRMZM2G163233 or GRMZM2G157018 or GRMZM2G146292 or GRMZM2G157018 or GRMZM2G331417 or GRMZM2G157018 or GRMZM2G367206 or GRMZM2G157018 or GRMZM2G319022 or GRMZM2G157018 or GRMZM2G069458 or GRMZM2G157018 or GRMZM2G009638 or GRMZM2G157018 or GRMZM2G086869 or GRMZM2G157018 or GRMZM2G045550 or GRMZM2G157018 or GRMZM2G041456 or GRMZM2G157018 or GRMZM2G475897 or GRMZM2G157018 or ndhK or GRMZM2G157018 or GRMZM2G448389 or GRMZM2G157018 or GRMZM2G093855 or GRMZM2G157018 or GRMZM2G131575 or GRMZM5G825759 or GRMZM2G000223 or GRMZM5G825759 or AC199911.5_FGP001 or GRMZM5G825759 or GRMZM2G398062 or GRMZM5G825759 or GRMZM2G059117 or GRMZM5G825759 or GRMZM2G078468 or GRMZM5G825759 or GRMZM2G326945 or GRMZM5G825759 or GRMZM2G008232 or GRMZM5G825759 or GRMZM2G158131 or GRMZM5G825759 or GRMZM2G158766 or GRMZM5G825759 or GRMZM2G063271 or GRMZM5G825759 or GRMZM2G319074 or GRMZM5G825759 or atpI or GRMZM5G825759 or atpB or GRMZM5G825759 or atp4 or GRMZM5G825759 or GRMZM2G036685 or GRMZM5G825759 or GRMZM2G079777 or GRMZM5G825759 or GRMZM2G305757 or GRMZM5G825759 or GRMZM2G359735 or GRMZM5G825759 or vpp1 or GRMZM5G825759 or GRMZM2G066111 or GRMZM5G825759 or atpH or GRMZM5G825759 or GRMZM2G109418 or GRMZM5G825759 or GRMZM2G470035 or GRMZM5G825759 or GRMZM2G094497 or GRMZM5G825759 or sal1 or GRMZM5G825759 or GRMZM2G080423 or GRMZM5G825759 or GRMZM2G321725 or GRMZM5G825759 or GRMZM2G048375 or GRMZM5G825759 or GRMZM2G391833 or GRMZM5G825759 or GRMZM2G021331 or GRMZM5G825759 or GRMZM2G150367 or GRMZM5G825759 or GRMZM2G372709 or GRMZM5G825759 or AC194341.4_FGP002 or GRMZM5G825759 or GRMZM2G157758 or GRMZM5G825759 or GRMZM5G867882 or GRMZM5G825759 or GRMZM2G030167 or GRMZM5G825759 or GRMZM2G070807 or GRMZM5G825759 or GRMZM5G898887 or GRMZM5G825759 or GRMZM2G354621 or GRMZM5G825759 or GRMZM2G354615 or GRMZM5G825759 or GRMZM2G138220 or GRMZM5G825759 or GRMZM2G048907 or GRMZM5G825759 or GRMZM2G019999 or GRMZM5G825759 or GRMZM5G893252 or GRMZM5G825759 or atp6 or GRMZM5G825759 or GRMZM2G332102 or GRMZM5G825759 or GRMZM2G701024 or GRMZM5G825759 or GRMZM2G181151 or GRMZM5G825759 or GRMZM2G701207 or GRMZM5G825759 or GRMZM2G062854 or GRMZM5G825759 or GRMZM2G401040 or GRMZM5G825759 or GRMZM2G128877 or GRMZM5G825759 or GRMZM2G391831 or GRMZM5G825759 or GRMZM2G364172 or GRMZM5G825759 or GRMZM2G118558 or GRMZM5G825759 or GRMZM2G156068 or GRMZM5G825759 or GRMZM2G042380 or GRMZM5G825759 or GRMZM2G025171 or GRMZM5G825759 or GRMZM2G114052 or GRMZM5G825759 or GRMZM2G421857 or GRMZM5G825759 or GRMZM2G470307 or GRMZM5G825759 or GRMZM2G078839 or GRMZM5G825759 or GRMZM2G028774 or GRMZM5G825759 or GRMZM2G016068 or GRMZM5G825759 or GRMZM2G069229 or GRMZM5G825759 or GRMZM2G041275 or GRMZM5G825759 or GRMZM2G070360 or GRMZM5G825759 or GRMZM2G052088 or GRMZM5G825759 or GRMZM2G042078 or GRMZM5G825759 or GRMZM2G143234 or GRMZM5G825759 or GRMZM2G143128 or GRMZM5G825759 or GRMZM2G011980 or GRMZM5G825759 or GRMZM2G449987 or GRMZM5G825759 or GRMZM2G021635 or GRMZM5G825759 or GRMZM2G154344 or GRMZM5G825759 or GRMZM2G100872 or GRMZM5G825759 or GRMZM2G015844 or GRMZM5G825759 or GRMZM2G171628 or GRMZM5G825759 or GRMZM2G336839 or GRMZM5G825759 or GRMZM2G429727 or GRMZM5G825759 or GRMZM2G163233 or GRMZM5G825759 or GRMZM2G146292 or GRMZM5G825759 or GRMZM2G331417 or GRMZM5G825759 or GRMZM2G367206 or GRMZM5G825759 or GRMZM2G319022 or GRMZM5G825759 or GRMZM2G069458 or GRMZM5G825759 or GRMZM2G009638 or GRMZM5G825759 or GRMZM2G086869 or GRMZM5G825759 or GRMZM2G045550 or GRMZM5G825759 or GRMZM2G041456 or GRMZM5G825759 or GRMZM2G475897 or GRMZM5G825759 or ndhK or GRMZM5G825759 or GRMZM2G448389 or GRMZM5G825759 or GRMZM2G093855 or GRMZM5G825759 or GRMZM2G131575 or GRMZM2G000223 or AC199911.5_FGP001 or GRMZM2G000223 or GRMZM2G398062 or GRMZM2G000223 or GRMZM2G059117 or GRMZM2G000223 or GRMZM2G078468 or GRMZM2G000223 or GRMZM2G326945 or GRMZM2G000223 or GRMZM2G008232 or GRMZM2G000223 or GRMZM2G158131 or GRMZM2G000223 or GRMZM2G158766 or GRMZM2G000223 or GRMZM2G063271 or GRMZM2G000223 or GRMZM2G319074 or GRMZM2G000223 or atpI or GRMZM2G000223 or atpB or GRMZM2G000223 or atp4 or GRMZM2G000223 or GRMZM2G036685 or GRMZM2G000223 or GRMZM2G079777 or GRMZM2G000223 or GRMZM2G305757 or GRMZM2G000223 or GRMZM2G359735 or GRMZM2G000223 or vpp1 or GRMZM2G000223 or GRMZM2G066111 or GRMZM2G000223 or atpH or GRMZM2G000223 or GRMZM2G109418 or GRMZM2G000223 or GRMZM2G470035 or GRMZM2G000223 or GRMZM2G094497 or GRMZM2G000223 or sal1 or GRMZM2G000223 or GRMZM2G080423 or GRMZM2G000223 or GRMZM2G321725 or GRMZM2G000223 or GRMZM2G048375 or GRMZM2G000223 or GRMZM2G391833 or GRMZM2G000223 or GRMZM2G021331 or GRMZM2G000223 or GRMZM2G150367 or GRMZM2G000223 or GRMZM2G372709 or GRMZM2G000223 or AC194341.4_FGP002 or GRMZM2G000223 or GRMZM2G157758 or GRMZM2G000223 or GRMZM5G867882 or GRMZM2G000223 or GRMZM2G030167 or GRMZM2G000223 or GRMZM2G070807 or GRMZM2G000223 or GRMZM5G898887 or GRMZM2G000223 or GRMZM2G354621 or GRMZM2G000223 or GRMZM2G354615 or GRMZM2G000223 or GRMZM2G138220 or GRMZM2G000223 or GRMZM2G048907 or GRMZM2G000223 or GRMZM2G019999 or GRMZM2G000223 or GRMZM5G893252 or GRMZM2G000223 or atp6 or GRMZM2G000223 or GRMZM2G332102 or GRMZM2G000223 or GRMZM2G701024 or GRMZM2G000223 or GRMZM2G181151 or GRMZM2G000223 or GRMZM2G701207 or GRMZM2G000223 or GRMZM2G062854 or GRMZM2G000223 or GRMZM2G401040 or GRMZM2G000223 or GRMZM2G128877 or GRMZM2G000223 or GRMZM2G391831 or GRMZM2G000223 or GRMZM2G364172 or GRMZM2G000223 or GRMZM2G118558 or GRMZM2G000223 or GRMZM2G156068 or GRMZM2G000223 or GRMZM2G042380 or GRMZM2G000223 or GRMZM2G025171 or GRMZM2G000223 or GRMZM2G114052 or GRMZM2G000223 or GRMZM2G421857 or GRMZM2G000223 or GRMZM2G470307 or GRMZM2G000223 or GRMZM2G078839 or GRMZM2G000223 or GRMZM2G028774 or GRMZM2G000223 or GRMZM2G016068 or GRMZM2G000223 or GRMZM2G069229 or GRMZM2G000223 or GRMZM2G041275 or GRMZM2G000223 or GRMZM2G070360 or GRMZM2G000223 or GRMZM2G052088 or GRMZM2G000223 or GRMZM2G042078 or GRMZM2G000223 or GRMZM2G143234 or GRMZM2G000223 or GRMZM2G143128 or GRMZM2G000223 or GRMZM2G011980 or GRMZM2G000223 or GRMZM2G449987 or GRMZM2G000223 or GRMZM2G021635 or GRMZM2G000223 or GRMZM2G154344 or GRMZM2G000223 or GRMZM2G100872 or GRMZM2G000223 or GRMZM2G015844 or GRMZM2G000223 or GRMZM2G171628 or GRMZM2G000223 or GRMZM2G336839 or GRMZM2G000223 or GRMZM2G429727 or GRMZM2G000223 or GRMZM2G163233 or GRMZM2G000223 or GRMZM2G146292 or GRMZM2G000223 or GRMZM2G331417 or GRMZM2G000223 or GRMZM2G367206 or GRMZM2G000223 or GRMZM2G319022 or GRMZM2G000223 or GRMZM2G069458 or GRMZM2G000223 or GRMZM2G009638 or GRMZM2G000223 or GRMZM2G086869 or GRMZM2G000223 or GRMZM2G045550 or GRMZM2G000223 or GRMZM2G041456 or GRMZM2G000223 or GRMZM2G475897 or GRMZM2G000223 or ndhK or GRMZM2G000223 or GRMZM2G448389 or GRMZM2G000223 or GRMZM2G093855 or GRMZM2G000223 or GRMZM2G131575 or AC199911.5_FGP001 or GRMZM2G398062 or AC199911.5_FGP001 or GRMZM2G059117 or AC199911.5_FGP001 or GRMZM2G078468 or AC199911.5_FGP001 or GRMZM2G326945 or AC199911.5_FGP001 or GRMZM2G008232 or AC199911.5_FGP001 or GRMZM2G158131 or AC199911.5_FGP001 or GRMZM2G158766 or AC199911.5_FGP001 or GRMZM2G063271 or AC199911.5_FGP001 or GRMZM2G319074 or AC199911.5_FGP001 or atpI or AC199911.5_FGP001 or atpB or AC199911.5_FGP001 or atp4 or AC199911.5_FGP001 or GRMZM2G036685 or AC199911.5_FGP001 or GRMZM2G079777 or AC199911.5_FGP001 or GRMZM2G305757 or AC199911.5_FGP001 or GRMZM2G359735 or AC199911.5_FGP001 or vpp1 or AC199911.5_FGP001 or GRMZM2G066111 or AC199911.5_FGP001 or atpH or AC199911.5_FGP001 or GRMZM2G109418 or AC199911.5_FGP001 or GRMZM2G470035 or AC199911.5_FGP001 or GRMZM2G094497 or AC199911.5_FGP001 or sal1 or AC199911.5_FGP001 or GRMZM2G080423 or AC199911.5_FGP001 or GRMZM2G321725 or AC199911.5_FGP001 or GRMZM2G048375 or AC199911.5_FGP001 or GRMZM2G391833 or AC199911.5_FGP001 or GRMZM2G021331 or AC199911.5_FGP001 or GRMZM2G150367 or AC199911.5_FGP001 or GRMZM2G372709 or AC199911.5_FGP001 or AC194341.4_FGP002 or AC199911.5_FGP001 or GRMZM2G157758 or AC199911.5_FGP001 or GRMZM5G867882 or AC199911.5_FGP001 or GRMZM2G030167 or AC199911.5_FGP001 or GRMZM2G070807 or AC199911.5_FGP001 or GRMZM5G898887 or AC199911.5_FGP001 or GRMZM2G354621 or AC199911.5_FGP001 or GRMZM2G354615 or AC199911.5_FGP001 or GRMZM2G138220 or AC199911.5_FGP001 or GRMZM2G048907 or AC199911.5_FGP001 or GRMZM2G019999 or AC199911.5_FGP001 or GRMZM5G893252 or AC199911.5_FGP001 or atp6 or AC199911.5_FGP001 or GRMZM2G332102 or AC199911.5_FGP001 or GRMZM2G701024 or AC199911.5_FGP001 or GRMZM2G181151 or AC199911.5_FGP001 or GRMZM2G701207 or AC199911.5_FGP001 or GRMZM2G062854 or AC199911.5_FGP001 or GRMZM2G401040 or AC199911.5_FGP001 or GRMZM2G128877 or AC199911.5_FGP001 or GRMZM2G391831 or AC199911.5_FGP001 or GRMZM2G364172 or AC199911.5_FGP001 or GRMZM2G118558 or AC199911.5_FGP001 or GRMZM2G156068 or AC199911.5_FGP001 or GRMZM2G042380 or AC199911.5_FGP001 or GRMZM2G025171 or AC199911.5_FGP001 or GRMZM2G114052 or AC199911.5_FGP001 or GRMZM2G421857 or AC199911.5_FGP001 or GRMZM2G470307 or AC199911.5_FGP001 or GRMZM2G078839 or AC199911.5_FGP001 or GRMZM2G028774 or AC199911.5_FGP001 or GRMZM2G016068 or AC199911.5_FGP001 or GRMZM2G069229 or AC199911.5_FGP001 or GRMZM2G041275 or AC199911.5_FGP001 or GRMZM2G070360 or AC199911.5_FGP001 or GRMZM2G052088 or AC199911.5_FGP001 or GRMZM2G042078 or AC199911.5_FGP001 or GRMZM2G143234 or AC199911.5_FGP001 or GRMZM2G143128 or AC199911.5_FGP001 or GRMZM2G011980 or AC199911.5_FGP001 or GRMZM2G449987 or AC199911.5_FGP001 or GRMZM2G021635 or AC199911.5_FGP001 or GRMZM2G154344 or AC199911.5_FGP001 or GRMZM2G100872 or AC199911.5_FGP001 or GRMZM2G015844 or AC199911.5_FGP001 or GRMZM2G171628 or AC199911.5_FGP001 or GRMZM2G336839 or AC199911.5_FGP001 or GRMZM2G429727 or AC199911.5_FGP001 or GRMZM2G163233 or AC199911.5_FGP001 or GRMZM2G146292 or AC199911.5_FGP001 or GRMZM2G331417 or AC199911.5_FGP001 or GRMZM2G367206 or AC199911.5_FGP001 or GRMZM2G319022 or AC199911.5_FGP001 or GRMZM2G069458 or AC199911.5_FGP001 or GRMZM2G009638 or AC199911.5_FGP001 or GRMZM2G086869 or AC199911.5_FGP001 or GRMZM2G045550 or AC199911.5_FGP001 or GRMZM2G041456 or AC199911.5_FGP001 or GRMZM2G475897 or AC199911.5_FGP001 or ndhK or AC199911.5_FGP001 or GRMZM2G448389 or AC199911.5_FGP001 or GRMZM2G093855 or AC199911.5_FGP001 or GRMZM2G131575 or GRMZM2G398062 or GRMZM2G059117 or GRMZM2G398062 or GRMZM2G078468 or GRMZM2G398062 or GRMZM2G326945 or GRMZM2G398062 or GRMZM2G008232 or GRMZM2G398062 or GRMZM2G158131 or GRMZM2G398062 or GRMZM2G158766 or GRMZM2G398062 or GRMZM2G063271 or GRMZM2G398062 or GRMZM2G319074 or GRMZM2G398062 or atpI or GRMZM2G398062 or atpB or GRMZM2G398062 or atp4 or GRMZM2G398062 or GRMZM2G036685 or GRMZM2G398062 or GRMZM2G079777 or GRMZM2G398062 or GRMZM2G305757 or GRMZM2G398062 or GRMZM2G359735 or GRMZM2G398062 or vpp1 or GRMZM2G398062 or GRMZM2G066111 or GRMZM2G398062 or atpH or GRMZM2G398062 or GRMZM2G109418 or GRMZM2G398062 or GRMZM2G470035 or GRMZM2G398062 or GRMZM2G094497 or GRMZM2G398062 or sal1 or GRMZM2G398062 or GRMZM2G080423 or GRMZM2G398062 or GRMZM2G321725 or GRMZM2G398062 or GRMZM2G048375 or GRMZM2G398062 or GRMZM2G391833 or GRMZM2G398062 or GRMZM2G021331 or GRMZM2G398062 or GRMZM2G150367 or GRMZM2G398062 or GRMZM2G372709 or GRMZM2G398062 or AC194341.4_FGP002 or GRMZM2G398062 or GRMZM2G157758 or GRMZM2G398062 or GRMZM5G867882 or GRMZM2G398062 or GRMZM2G030167 or GRMZM2G398062 or GRMZM2G070807 or GRMZM2G398062 or GRMZM5G898887 or GRMZM2G398062 or GRMZM2G354621 or GRMZM2G398062 or GRMZM2G354615 or GRMZM2G398062 or GRMZM2G138220 or GRMZM2G398062 or GRMZM2G048907 or GRMZM2G398062 or GRMZM2G019999 or GRMZM2G398062 or GRMZM5G893252 or GRMZM2G398062 or atp6 or GRMZM2G398062 or GRMZM2G332102 or GRMZM2G398062 or GRMZM2G701024 or GRMZM2G398062 or GRMZM2G181151 or GRMZM2G398062 or GRMZM2G701207 or GRMZM2G398062 or GRMZM2G062854 or GRMZM2G398062 or GRMZM2G401040 or GRMZM2G398062 or GRMZM2G128877 or GRMZM2G398062 or GRMZM2G391831 or GRMZM2G398062 or GRMZM2G364172 or GRMZM2G398062 or GRMZM2G118558 or GRMZM2G398062 or GRMZM2G156068 or GRMZM2G398062 or GRMZM2G042380 or GRMZM2G398062 or GRMZM2G025171 or GRMZM2G398062 or GRMZM2G114052 or GRMZM2G398062 or GRMZM2G421857 or GRMZM2G398062 or GRMZM2G470307 or GRMZM2G398062 or GRMZM2G078839 or GRMZM2G398062 or GRMZM2G028774 or GRMZM2G398062 or GRMZM2G016068 or GRMZM2G398062 or GRMZM2G069229 or GRMZM2G398062 or GRMZM2G041275 or GRMZM2G398062 or GRMZM2G070360 or GRMZM2G398062 or GRMZM2G052088 or GRMZM2G398062 or GRMZM2G042078 or GRMZM2G398062 or GRMZM2G143234 or GRMZM2G398062 or GRMZM2G143128 or GRMZM2G398062 or GRMZM2G011980 or GRMZM2G398062 or GRMZM2G449987 or GRMZM2G398062 or GRMZM2G021635 or GRMZM2G398062 or GRMZM2G154344 or GRMZM2G398062 or GRMZM2G100872 or GRMZM2G398062 or GRMZM2G015844 or GRMZM2G398062 or GRMZM2G171628 or GRMZM2G398062 or GRMZM2G336839 or GRMZM2G398062 or GRMZM2G429727 or GRMZM2G398062 or GRMZM2G163233 or GRMZM2G398062 or GRMZM2G146292 or GRMZM2G398062 or GRMZM2G331417 or GRMZM2G398062 or GRMZM2G367206 or GRMZM2G398062 or GRMZM2G319022 or GRMZM2G398062 or GRMZM2G069458 or GRMZM2G398062 or GRMZM2G009638 or GRMZM2G398062 or GRMZM2G086869 or GRMZM2G398062 or GRMZM2G045550 or GRMZM2G398062 or GRMZM2G041456 or GRMZM2G398062 or GRMZM2G475897 or GRMZM2G398062 or ndhK or GRMZM2G398062 or GRMZM2G448389 or GRMZM2G398062 or GRMZM2G093855 or GRMZM2G398062 or GRMZM2G131575 or GRMZM2G059117 or GRMZM2G078468 or GRMZM2G059117 or GRMZM2G326945 or GRMZM2G059117 or GRMZM2G008232 or GRMZM2G059117 or GRMZM2G158131 or GRMZM2G059117 or GRMZM2G158766 or GRMZM2G059117 or GRMZM2G063271 or GRMZM2G059117 or GRMZM2G319074 or GRMZM2G059117 or atpI or GRMZM2G059117 or atpB or GRMZM2G059117 or atp4 or GRMZM2G059117 or GRMZM2G036685 or GRMZM2G059117 or GRMZM2G079777 or GRMZM2G059117 or GRMZM2G305757 or GRMZM2G059117 or GRMZM2G359735 or GRMZM2G059117 or vpp1 or GRMZM2G059117 or GRMZM2G066111 or GRMZM2G059117 or atpH or GRMZM2G059117 or GRMZM2G109418 or GRMZM2G059117 or GRMZM2G470035 or GRMZM2G059117 or GRMZM2G094497 or GRMZM2G059117 or sal1 or GRMZM2G059117 or GRMZM2G080423 or GRMZM2G059117 or GRMZM2G321725 or GRMZM2G059117 or GRMZM2G048375 or GRMZM2G059117 or GRMZM2G391833 or GRMZM2G059117 or GRMZM2G021331 or GRMZM2G059117 or GRMZM2G150367 or GRMZM2G059117 or GRMZM2G372709 or GRMZM2G059117 or AC194341.4_FGP002 or GRMZM2G059117 or GRMZM2G157758 or GRMZM2G059117 or GRMZM5G867882 or GRMZM2G059117 or GRMZM2G030167 or GRMZM2G059117 or GRMZM2G070807 or GRMZM2G059117 or GRMZM5G898887 or GRMZM2G059117 or GRMZM2G354621 or GRMZM2G059117 or GRMZM2G354615 or GRMZM2G059117 or GRMZM2G138220 or GRMZM2G059117 or GRMZM2G048907 or GRMZM2G059117 or GRMZM2G019999 or GRMZM2G059117 or GRMZM5G893252 or GRMZM2G059117 or atp6 or GRMZM2G059117 or GRMZM2G332102 or GRMZM2G059117 or GRMZM2G701024 or GRMZM2G059117 or GRMZM2G181151 or GRMZM2G059117 or GRMZM2G701207 or GRMZM2G059117 or GRMZM2G062854 or GRMZM2G059117 or GRMZM2G401040 or GRMZM2G059117 or GRMZM2G128877 or GRMZM2G059117 or GRMZM2G391831 or GRMZM2G059117 or GRMZM2G364172 or GRMZM2G059117 or GRMZM2G118558 or GRMZM2G059117 or GRMZM2G156068 or GRMZM2G059117 or GRMZM2G042380 or GRMZM2G059117 or GRMZM2G025171 or GRMZM2G059117 or GRMZM2G114052 or GRMZM2G059117 or GRMZM2G421857 or GRMZM2G059117 or GRMZM2G470307 or GRMZM2G059117 or GRMZM2G078839 or GRMZM2G059117 or GRMZM2G028774 or GRMZM2G059117 or GRMZM2G016068 or GRMZM2G059117 or GRMZM2G069229 or GRMZM2G059117 or GRMZM2G041275 or GRMZM2G059117 or GRMZM2G070360 or GRMZM2G059117 or GRMZM2G052088 or GRMZM2G059117 or GRMZM2G042078 or GRMZM2G059117 or GRMZM2G143234 or GRMZM2G059117 or GRMZM2G143128 or GRMZM2G059117 or GRMZM2G011980 or GRMZM2G059117 or GRMZM2G449987 or GRMZM2G059117 or GRMZM2G021635 or GRMZM2G059117 or GRMZM2G154344 or GRMZM2G059117 or GRMZM2G100872 or GRMZM2G059117 or GRMZM2G015844 or GRMZM2G059117 or GRMZM2G171628 or GRMZM2G059117 or GRMZM2G336839 or GRMZM2G059117 or GRMZM2G429727 or GRMZM2G059117 or GRMZM2G163233 or GRMZM2G059117 or GRMZM2G146292 or GRMZM2G059117 or GRMZM2G331417 or GRMZM2G059117 or GRMZM2G367206 or GRMZM2G059117 or GRMZM2G319022 or GRMZM2G059117 or GRMZM2G069458 or GRMZM2G059117 or GRMZM2G009638 or GRMZM2G059117 or GRMZM2G086869 or GRMZM2G059117 or GRMZM2G045550 or GRMZM2G059117 or GRMZM2G041456 or GRMZM2G059117 or GRMZM2G475897 or GRMZM2G059117 or ndhK or GRMZM2G059117 or GRMZM2G448389 or GRMZM2G059117 or GRMZM2G093855 or GRMZM2G059117 or GRMZM2G131575 or GRMZM2G078468 or GRMZM2G326945 or GRMZM2G078468 or GRMZM2G008232 or GRMZM2G078468 or GRMZM2G158131 or GRMZM2G078468 or GRMZM2G158766 or GRMZM2G078468 or GRMZM2G063271 or GRMZM2G078468 or GRMZM2G319074 or GRMZM2G078468 or atpI or GRMZM2G078468 or atpB or GRMZM2G078468 or atp4 or GRMZM2G078468 or GRMZM2G036685 or GRMZM2G078468 or GRMZM2G079777 or GRMZM2G078468 or GRMZM2G305757 or GRMZM2G078468 or GRMZM2G359735 or GRMZM2G078468 or vpp1 or GRMZM2G078468 or GRMZM2G066111 or GRMZM2G078468 or atpH or GRMZM2G078468 or GRMZM2G109418 or GRMZM2G078468 or GRMZM2G470035 or GRMZM2G078468 or GRMZM2G094497 or GRMZM2G078468 or sal1 or GRMZM2G078468 or GRMZM2G080423 or GRMZM2G078468 or GRMZM2G321725 or GRMZM2G078468 or GRMZM2G048375 or GRMZM2G078468 or GRMZM2G391833 or GRMZM2G078468 or GRMZM2G021331 or GRMZM2G078468 or GRMZM2G150367 or GRMZM2G078468 or GRMZM2G372709 or GRMZM2G078468 or AC194341.4_FGP002 or GRMZM2G078468 or GRMZM2G157758 or GRMZM2G078468 or GRMZM5G867882 or GRMZM2G078468 or GRMZM2G030167 or GRMZM2G078468 or GRMZM2G070807 or GRMZM2G078468 or GRMZM5G898887 or GRMZM2G078468 or GRMZM2G354621 or GRMZM2G078468 or GRMZM2G354615 or GRMZM2G078468 or GRMZM2G138220 or GRMZM2G078468 or GRMZM2G048907 or GRMZM2G078468 or GRMZM2G019999 or GRMZM2G078468 or GRMZM5G893252 or GRMZM2G078468 or atp6 or GRMZM2G078468 or GRMZM2G332102 or GRMZM2G078468 or GRMZM2G701024 or GRMZM2G078468 or GRMZM2G181151 or GRMZM2G078468 or GRMZM2G701207 or GRMZM2G078468 or GRMZM2G062854 or GRMZM2G078468 or GRMZM2G401040 or GRMZM2G078468 or GRMZM2G128877 or GRMZM2G078468 or GRMZM2G391831 or GRMZM2G078468 or GRMZM2G364172 or GRMZM2G078468 or GRMZM2G118558 or GRMZM2G078468 or GRMZM2G156068 or GRMZM2G078468 or GRMZM2G042380 or GRMZM2G078468 or GRMZM2G025171 or GRMZM2G078468 or GRMZM2G114052 or GRMZM2G078468 or GRMZM2G421857 or GRMZM2G078468 or GRMZM2G470307 or GRMZM2G078468 or GRMZM2G078839 or GRMZM2G078468 or GRMZM2G028774 or GRMZM2G078468 or GRMZM2G016068 or GRMZM2G078468 or GRMZM2G069229 or GRMZM2G078468 or GRMZM2G041275 or GRMZM2G078468 or GRMZM2G070360 or GRMZM2G078468 or GRMZM2G052088 or GRMZM2G078468 or

(continued) GRMZM2G042078 or GRMZM2G078468 or GRMZM2G143234 or GRMZM2G078468 or GRMZM2G143128 or GRMZM2G078468 or GRMZM2G011980 or GRMZM2G078468 or GRMZM2G449987 or GRMZM2G078468 or GRMZM2G021635 or GRMZM2G078468 or GRMZM2G154344 or GRMZM2G078468 or GRMZM2G100872 or GRMZM2G078468 or GRMZM2G015844 or GRMZM2G078468 or GRMZM2G171628 or GRMZM2G078468 or GRMZM2G336839 or GRMZM2G078468 or GRMZM2G429727 or GRMZM2G078468 or GRMZM2G163233 or GRMZM2G078468 or GRMZM2G146292 or GRMZM2G078468 or GRMZM2G331417 or GRMZM2G078468 or GRMZM2G367206 or GRMZM2G078468 or GRMZM2G319022 or GRMZM2G078468 or GRMZM2G069458 or GRMZM2G078468 or GRMZM2G009638 or GRMZM2G078468 or GRMZM2G086869 or GRMZM2G078468 or GRMZM2G045550 or GRMZM2G078468 or GRMZM2G041456 or GRMZM2G078468 or GRMZM2G475897 or GRMZM2G078468 or ndhK or GRMZM2G078468 or GRMZM2G448389 or GRMZM2G078468 or GRMZM2G093855 or GRMZM2G078468 or GRMZM2G131575 or GRMZM2G326945 or GRMZM2G008232 or GRMZM2G326945 or GRMZM2G158131 or GRMZM2G326945 or GRMZM2G158766 or GRMZM2G326945 or GRMZM2G063271 or GRMZM2G326945 or GRMZM2G319074 or GRMZM2G326945 or atpI or GRMZM2G326945

Subsystem: Purine metabolism